Path2Models BMID000000141640: Galactose metabolism
Organism: Serratia symbiotica str. 'Cinara cedri'
6 reactions and 3 genes.
The model assigns no subsystems; reactions are grouped by the KEGG pathway of their KEGG reaction, so a group may be only a fragment of its pathway. Arrows are two-way because the pipeline did not curate directions.

reaction | equation | compartment | EC | gene rule | PMID
alpha-D-Glucose 1-phosphate 1,6-phosphomutase | alpha-D-glucose 6-phosphate(2-) <=> alpha-D-glucose 1-phosphate(2-) | intracellular | 5.4.2.10, 5.4.2.2, 5.4.2.5, 5.4.2.6, 5.4.2.8 | SCc_253 | -
UTP:alpha-D-glucose-1-phosphate uridylyltransferase | H(+) + diphosphate(3-) + UDP-D-glucose(2-) <=> H(+) + UTP (3-) + alpha-D-glucose 1-phosphate(2-) | intracellular | 2.7.7.9 | SCc_334 | -
UTP:D-Tagatose 6-phosphate 1-phosphotransferase | 2 H(+) + D-tagatose 1,6-bisphosphate + UDP <=> UTP (3-) + D-tagatofuranose 6-phosphate(2-) | intracellular | 2.7.1.11 | SCc_678 | -
ATP:D-tagatose-6-phosphate 1-phosphotransferase | H(+) + D-tagatose 1,6-bisphosphate + ADP <=> ATP + D-tagatofuranose 6-phosphate(2-) | intracellular | 2.7.1.11, 2.7.1.144, 2.7.1.145, 2.7.1.56 | SCc_678 | -
CTP:D-Tagatose 6-phosphate 1-phosphotransferase | 2 H(+) + D-tagatose 1,6-bisphosphate + CDP <=> CTP(3-) + D-tagatofuranose 6-phosphate(2-) | intracellular | 2.7.1.11 | SCc_678 | -
ITP:D-Tagatose 6-phosphate 1-phosphotransferase | 2 H(+) + D-tagatose 1,6-bisphosphate + IDP <=> ITP(3-) + D-tagatofuranose 6-phosphate(2-) | intracellular | 2.7.1.11 | SCc_678 | -

Genes: SCc_253, SCc_334, SCc_678